Path2Models BMID000000140613: Reactions with no subsystem (part 4 of 4)
Organism: Haemophilus parasuis serovar 5 (strain SH0165)
605 reactions and 345 genes.

453. MNXR19333_i, EC 1.13.12.16
   nitroethane + dioxygen <-> nitrite + acetaldehyde + MNXM9214_i  (intracellular)
   Genes: MetaCyc_GH24_1835_MONOMER

454. MNXR62028_i, EC 2.3.1.9
   CoA + 2-methylacetoacetyl-CoA(4-) <-> acetyl-CoA(4-) + propanoyl-CoA  (intracellular)
   Genes: MetaCyc_GH24_677_MONOMER

455. MNXR63834_i, EC 2.3.1.176
   CoA + 3α,7α-dihydroxy-24-oxo-5β-cholestanoyl CoA <-> chenodeoxycholoyl-CoA + propanoyl-CoA  (intracellular)
   Genes: MetaCyc_GH24_677_MONOMER

456. MNXR61505_i, EC 2.3.1.176
   CoA + 3alpha,7alpha,12alpha-trihydroxy-24-oxo-5beta-cholestan-26-oyl-CoA(4-) <-> choloyl-CoA + propanoyl-CoA  (intracellular)
   Genes: MetaCyc_GH24_677_MONOMER

457. MNXR61623_i, EC 2.8.3.9
   acetoacetate + butanoyl-CoA <-> butyrate + acetoacetyl-CoA  (intracellular)

458. MNXR24306_i, EC 3.1.26.12
   a polycistronic tRNA precursor <-> a polycistronic tRNA precursor + a tRNA precursor with a 5' extension and a long 3' trailer  (intracellular)
   Genes: MetaCyc_GH24_81_MONOMER or MetaCyc_GH24_1198_MONOMER or MetaCyc_GH24_1348_MONOMER or MetaCyc_GH24_2169_MONOMER

459. MNXR9881_i, EC 3.6.1.5
   2 H2O + CTP(3-) <-> H(+) + 2 H(+) + CMP + 2 phosphate  (intracellular)

460. MNXR23095_i
   glutathione + intracellular S0 <-> S-sulfanylglutathionate(1-)  (intracellular)

461. MNXR37333_i
   2 H(+) + 2 S-sulfanylglutathionate(1-) <-> bisorganyltrisulfane + hydrogen sulfide  (intracellular)

462. MNXR63596_i, EC 1.8.4.11
   thioredoxin + a protein-L-methionine-(S)-S-oxide <-> thioredoxin disulfide + H2O + L-methionine zwitterion  (intracellular)
   Genes: MetaCyc_GH24_1836_MONOMER

463. MNXR64198_i
   thioredoxin <-> thioredoxin disulfide + 2 e(-)  (intracellular)

464. 2'-Deoxyribonucleoside diphosphate:oxidized-thioredoxin 2'-oxidoreductase, EC 1.17.4.1
   thioredoxin + ribonucleoside diphosphate <-> thioredoxin disulfide + H2O + 2'-deoxyribonucleoside diphosphate  (intracellular)
   Genes: MetaCyc_GH24_1341_MONOMER or MetaCyc_GH24_1342_MONOMER
   KEGG R04294

465. MNXR63926_i, EC 1.11.1.15
   thioredoxin + alkyl hydroperoxide <-> thioredoxin disulfide + H2O + a primary alcohol  (intracellular)
   Genes: MetaCyc_GH24_360_MONOMER or MetaCyc_GH24_2084_MONOMER

466. alpha-L-fucoside fucohydrolase, EC 3.2.1.51
   H2O + alpha-L-fucoside <-> L-fucose + a primary alcohol  (intracellular)
   Genes: MetaCyc_GH24_1536_MONOMER
   KEGG R03162

467. phosphate-monoester phosphohydrolase, EC 3.1.3.1, 3.1.3.2
   a primary alcohol + phosphate <-> phosphate monoester (0) + H2O  (intracellular)
   Genes: MetaCyc_GH24_1977_MONOMER
   KEGG R00626

468. Carboxylic-ester hydrolase, EC 3.1.1.1
   H(+) + fatty acid anion + a primary alcohol <-> carboxylic ester + H2O  (intracellular)
   Genes: MetaCyc_GH24_1871_MONOMER
   KEGG R00630

469. MNXR63914_i, EC 3.2.1.-
   alpha-lactose <-> beta-(1->6)-galactobiose  (intracellular)
   Genes: MetaCyc_GH24_190_MONOMER

470. MNXR57496_i, EC 1.11.1.11
   H(+) + ascorbate + L-dehydroascorbate <-> 2 Ascorbate radical  (intracellular)

471. MNXR56782_i, EC 1.11.1.11
   2 H2O + 2 Ascorbate radical <-> 2 H(+) + 2 ascorbate + hydrogen peroxide  (intracellular)

472. MNXR22154_i, EC 1.11.1.11
   H(+) + 2 ascorbate + hydrogen peroxide <-> ascorbate + 2 H2O + L-dehydroascorbate  (intracellular)

473. MNXR22392_i
   H(+) + H2O + L-dehydroascorbate <-> dehydroascorbate (bicyclic form)  (intracellular)

474. MNXR22397_i
   3 H(+) + cyclic-2,3-O-oxalyl-L-threonate <-> dehydroascorbate (bicyclic form)  (intracellular)

475. MNXR22393_i
   3 H(+) + L-threonate + oxalate(2-) <-> hydrogen peroxide + dehydroascorbate (bicyclic form)  (intracellular)

476. MNXR22391_i
   H(+) + 2,3-diketogulonate <-> dehydroascorbate (bicyclic form)  (intracellular)

477. MNXR61999_i, EC 1.1.2.3
   (S)-lactate + 2 ferricytochrome c <-> 2 a reduced c-type cytochrome + pyruvate  (intracellular)
   Genes: MetaCyc_GH24_1141_MONOMER or MetaCyc_GH24_1811_MONOMER

478. MNXR49244_i, EC 1.1.5.-
   pyruvate + an electron-transfer-related quinol <-> an electron-transfer-related quinone + (R)-lactate  (intracellular)
   Genes: MetaCyc_GH24_1875_MONOMER or MetaCyc_GH24_2117_MONOMER

479. MNXR49865_i, EC 1.1.5.3
   glycerone phosphate + an electron-transfer-related quinol <-> an electron-transfer-related quinone + sn-glycerol 3-phosphate(2-)  (intracellular)
   Genes: MetaCyc_GH24_1314_MONOMER or MetaCyc_GH24_1315_MONOMER or MetaCyc_GH24_1316_MONOMER

480. MNXR63856_i
   sn-glycerol 1-phosphate(2-) + a diacylglycerol prolipoprotein <-> a prolipoprotein + sn-glycerol 3-phosphate(2-)  (intracellular)
   Genes: MetaCyc_GH24_2257_MONOMER

481. MNXR55516_i, EC 1.1.5.3, 1.1.99.5
   Ubiquinone-8 + sn-glycerol 3-phosphate(2-) <-> ubiquinol-8 + glycerone phosphate  (intracellular)
   Genes: MetaCyc_GH24_1314_MONOMER or MetaCyc_GH24_1315_MONOMER or MetaCyc_GH24_1316_MONOMER

482. MNXR21689_i
   fluoroacetaldehyde + glycerone phosphate <-> 5-fluoro-5-deoxy-d-ribulose-1-phosphate  (intracellular)

483. MNXR21688_i, EC 5.3.1.-
   5-fluoro-5-deoxy-D-ribose-1-phosphate <-> 5-fluoro-5-deoxy-d-ribulose-1-phosphate  (intracellular)

484. RXN-13805
   hexadecanedioyl-CoA: C37H60N7O19P3S + sn-glycerol 3-phosphate(2-) <-> CoA + 1-C16:0-DCA-2-LPA: C19H35O9P  (intracellular)
   Genes: MetaCyc_GH24_18_MONOMER or MetaCyc_GH24_1294_MONOMER or MetaCyc_GH24_1517_MONOMER

485. MNXR62064_i, EC 2.7.8.20
   an MDO-6-(glycerophospho)-D-glucose + 1,2-diacyl-sn-glycerol <-> an MDO-O-glucose + sn-glycerol 3-phosphate(2-)  (intracellular)
   Genes: MetaCyc_GH24_1998_MONOMER

486. MNXR20623_i, EC 2.7.8.21
   an MDO-6-(glycerophospho)-D-glucose + an MDO-O-glucose <-> an MDO-6-(glycerophospho)-D-glucose + an MDO-O-glucose  (intracellular)
   Genes: MetaCyc_GH24_1998_MONOMER

487. MNXR61446_i, EC 1.1.2.5
   2 H(+) + 2 a reduced cytochrome c-553 + pyruvate <-> 2 an oxidized cytochrome c-553 + (R)-lactate  (intracellular)
   Genes: MetaCyc_GH24_1875_MONOMER or MetaCyc_GH24_2117_MONOMER

488. MNXR21687_i, EC 2.4.2.1
   5'-deoxy-5'-fluoroadenosine + phosphate <-> 5-fluoro-5-deoxy-D-ribose-1-phosphate + adenine  (intracellular)
   Genes: MetaCyc_GH24_1222_MONOMER

489. MNXR21667_i, EC 2.4.2.1
   5'-chloro-5'-deoxyadenosine + phosphate <-> 5-chloro-5-deoxyribose 1-phosphate + adenine  (intracellular)
   Genes: MetaCyc_GH24_1222_MONOMER

490. MNXR24028_i, EC 1.20.4.1
   H2O + arsenite(1-) + an oxidized glutaredoxin <-> a reduced glutaredoxin + arsenate(2-)  (intracellular)
   Genes: MetaCyc_GH24_947_MONOMER

491. MNXR20655_i, EC 1.8.4.-
   2 glutathione + an oxidized glutaredoxin <-> glutathione disulfide(2-) + a reduced glutaredoxin  (intracellular)

492. MNXR37677_i, EC 2.4.2.1
   purine ribonucleoside + arsenate(2-) <-> ribose-1-arsenate + purine nucleobase  (intracellular)
   Genes: MetaCyc_GH24_1222_MONOMER

493. RXN-14029
   a purine 2'-deoxyribonucleoside: + phosphate <-> purine nucleobase + 2-deoxy-alpha-D-ribose 1-phosphate(2-)  (intracellular)
   Genes: MetaCyc_GH24_1222_MONOMER

494. MNXR37237_i, EC 2.4.2.1
   purine ribonucleoside + phosphate <-> alpha-D-ribose 1-phosphate(2-) + purine nucleobase  (intracellular)
   Genes: MetaCyc_GH24_1222_MONOMER

495. MNXR24137_i, EC 3.2.2.27
   uracil + an AP(apurinic or apyrimidinic) site created by glycosylic bond cleavage <-> a DNA with uracil  (intracellular)
   Genes: MetaCyc_GH24_1283_MONOMER

496. MNXR64216_i, EC 3.6.1.45
   H2O + UDP-sugar <-> 2 H(+) + alpha-D-hexose 1-phosphate(2-) + UMP(2-)  (intracellular)
   Genes: MetaCyc_GH24_478_MONOMER

497. MNXR62026_i, EC 2.1.2.9
   (6S)-5,6,7,8-tetrahydrofolate + N-formylmethionyl-tRNA(fMet) <-> 10-formyltetrahydrofolate(2-) + L-methionyl-tRNA(fMet)  (intracellular)
   Genes: MetaCyc_GH24_1910_MONOMER

498. citrate hydroxymutase, EC 4.2.1.3
   isocitrate(3-) <-> citrate  (intracellular)
   Genes: HAPS_2277
   KEGG R01324

499. 3-isopropylmalate dehydratase, EC 4.2.1.33
   (2S)-2-isopropylmalate(2-) <-> (2R,3S)-3-isopropylmalate(2-)  (intracellular)
   Genes: HAPS_0336 or HAPS_0335 or MetaCyc_GH24_335_MONOMER or MetaCyc_GH24_336_MONOMER
   KEGG R10170

500. MNXR56026_i, EC 6.3.2.-
   H(+) + UDP-N-acetylmuramoyl-L-alanyl-D-gamma-glutamyl-meso-2,6-diaminoheptanedioate(4-) + ADP + phosphate <-> ATP + UDP-N-acetyl-alpha-D-muramate + L-Ala-D-Glu-meso-A2pm  (intracellular)
   Genes: MetaCyc_GH24_1199_MONOMER

501. MNXR63873_i, EC 2.7.7.-
   single-stranded DNA <-> a short RNA Segment  (intracellular)
   Genes: MetaCyc_GH24_1195_MONOMER

502. MNXR24194_i, EC 5.99.1.-
   a DNA segment <-> a DNA segment in reverse orientation  (intracellular)
   Genes: MetaCyc_GH24_1186_MONOMER

503. MNXR2316_i, EC 6.3.3.2
   (6R)-5,10-methenyltetrahydrofolate + ADP + phosphate <-> (6S)-5-formyltetrahydrofolate(2-) + ATP  (intracellular)
   Genes: MetaCyc_GH24_1164_MONOMER

504. MNXR19759_i, EC 3.2.1.26
   beta-D-fructofuranose + beta-D-glucose 6-phosphate(2-) <-> sucrose 6(F)-phosphate(2-) + H2O  (intracellular)
   Genes: MetaCyc_GH24_1105_MONOMER

505. MNXR62919_i, EC 3.1.3.27
   H2O + phosphatidylglycerophosphate (1-octadecenoyl(9Z), 2-palmitoyl) <-> phosphate + 1-18:1-2-16:0-phosphatidylglycerol  (intracellular)
   Genes: MetaCyc_GH24_1260_MONOMER or MetaCyc_GH24_2292_MONOMER

506. MNXR20792_i
   (S)-4,5-dihydroxypentane-2,3-dione <-> (2S,4S)-2-methyl-2,4-dihydroxydihydrofuran-3-one  (intracellular)

507. MNXR20794_i
   H2O + (2S,4S)-2-methyl-2,4-dihydroxydihydrofuran-3-one <-> (2S,4S)-2-methyl-2,3,3,4-tetrahydroxytetrahydrofuran  (intracellular)

508. 2-Deoxy-D-glucose 6-phosphate phosphohydrolase, EC 3.1.3.68
   H2O + 2-deoxy-D-glucose 6-phosphate <-> phosphate + 2-deoxy-D-glucose  (intracellular)
   Genes: MetaCyc_GH24_179_MONOMER
   KEGG R02587

509. MNXR24218_i, EC 5.4.3.-
   L-lysinium(1+) <-> (R)-β-lysine  (intracellular)
   Genes: MetaCyc_GH24_173_MONOMER

510. MNXR61951_i, EC 2.4.1.-
   H(+) + dTDP + alpha-D-FucNAc4-(1->4)-beta-D-ManNAcA-(1->4)-D-GlcNAc-undecaprenyl diphosphate <-> beta-D-ManNAcA-(1->4)-alpha-D-GlcNAc-1-diphospho-ditrans,octacis-undecaprenol + dTDP-4-acetamido-4,6-dideoxy-D-galactose  (intracellular)
   Genes: MetaCyc_GH24_1061_MONOMER

511. MNXR22398_i
   2,3-diketogulonate <-> 2-carboxy-L-xylonolactone  (intracellular)

512. MNXR22399_i
   H2O + 2-carboxy-L-xylonolactone <-> H(+) + 2-carboxy-L-threo-pentonate  (intracellular)

513. MNXR9190_i, EC 5.4.99.25
   a tRNA pseudouridine55 <-> a tRNA uridine55  (intracellular)
   Genes: MetaCyc_GH24_709_MONOMER or MetaCyc_GH24_1039_MONOMER

514. MNXR22400_i
   cyclic- 3,4-O-oxalyl-L-threonate <-> cyclic-2,3-O-oxalyl-L-threonate  (intracellular)

515. MNXR61712_i, EC 3.2.1.52
   an N-acetyl-β-D-hexosaminide + H2O <-> an N-acetyl-β-D-hexosamine + A  (intracellular)
   Genes: MetaCyc_GH24_1013_MONOMER

516. MNXR62415_i, EC 3.2.1.52
   H2O + an N-acetyl-D-galactosalaminyl-[glycoprotein] <-> Polysaccharide + N-acetyl-beta-D-galactosamine  (intracellular)
   Genes: MetaCyc_GH24_1013_MONOMER

517. MNXR62645_i, EC 3.2.1.52
   H2O + beta-D-GlcpNAc-(1->4)-beta-D-GlcpNAc-(1->4)-beta-D-GlcpNAc <-> N-acetyl-D-glucosamine + N,N'-diacetylchitobiose  (intracellular)
   Genes: MetaCyc_GH24_1013_MONOMER

518. MNXR20037_i, EC 5.3.3.14
   a cis-Δ3-decenoyl-[acp] <-> a trans-Δ2-decenoyl-[acp]  (intracellular)

519. MNXR63859_i, EC 3.1.11.5
   double-stranded DNA <-> a 5'-phosphooligonucleotide  (intracellular)
   Genes: MetaCyc_GH24_1644_MONOMER or MetaCyc_GH24_1734_MONOMER

520. S-(2-Hydroxyacyl)glutathione hydrolase, EC 3.1.2.6
   H2O + S-(2-hydroxyacyl)glutathione <-> glutathione + 2-hydroxy carboxylate  (intracellular)
   Genes: MetaCyc_GH24_1262_MONOMER or MetaCyc_GH24_2269_MONOMER
   KEGG R04090

521. MNXR63158_i, EC 2.5.1.18
   glutathione + 4-hydroxynon-2-enal <-> 4-hydroxy-2-nonenal-glutathione conjugate  (intracellular)
   Genes: MetaCyc_GH24_397_MONOMER or MetaCyc_GH24_1862_MONOMER

522. MNXR20437_i, EC 2.5.1.18
   glutathione + RX <-> HX + a glutathione-toxin conjugate  (intracellular)
   Genes: MetaCyc_GH24_397_MONOMER or MetaCyc_GH24_1862_MONOMER

523. MNXR61974_i, EC 2.5.1.18
   H(+) + 2,4-dinitrophenyl-S-glutathione + Cl(-) <-> 1-chloro-2,4-dinitrobenzene + glutathione  (intracellular)
   Genes: MetaCyc_GH24_397_MONOMER or MetaCyc_GH24_1862_MONOMER

524. MNXR19648_i, EC 3.1.21.2
   an AP(apurinic or apyrimidinic) site created by glycosylic bond cleavage <-> AP site removed from DNA  (intracellular)
   Genes: MetaCyc_GH24_1703_MONOMER

525. MNXR20334_i
   CoA + an apo aryl-carrier protein + APO-ENTB <-> ENTB-CPLX + a holo aryl-carrier protein + adenosine 3',5'-bisphosphate  (intracellular)
   Genes: MetaCyc_GH24_1409_MONOMER

526. MNXR21150_i
   CoA + VC0771-MONOMER <-> CPLX-7944 + adenosine 3',5'-bisphosphate  (intracellular)
   Genes: MetaCyc_GH24_1409_MONOMER

527. MNXR21353_i
   H2O + benzyl benzoate <-> H(+) + benzoate + benzyl alcohol  (intracellular)

528. MNXR9766_i, EC 3.1.2.23
   H2O + benzoyl-CoA <-> H(+) + CoA + benzoate  (intracellular)

529. benzoyl-CoA:benzyl alcohol O-benzoyltransferase, EC 2.3.1.196
   CoA + benzyl benzoate <-> benzoyl-CoA + benzyl alcohol  (intracellular)
   KEGG R09528

530. MNXR22022_i, EC 3.1.1.1
   H2O + benzyl-6-hydroxy-2-cyclohexene-on-oyl <-> H(+) + benzyl alcohol + 6-hydroxy-2-cyclohexen-one-carboxylate  (intracellular)
   Genes: MetaCyc_GH24_1871_MONOMER

531. MNXR22021_i, EC 3.1.1.1
   H2O + salicyl-6-hydroxy-2-cyclohexene-on-oyl <-> H(+) + salicyl alcohol + 6-hydroxy-2-cyclohexen-one-carboxylate  (intracellular)
   Genes: MetaCyc_GH24_1871_MONOMER

532. MNXR62091_i
   2 H(+) + (E)-cinnamoyl-CoA(4-) <-> 3-phenylpropionyl-CoA  (intracellular)

533. MNXR19655_i, EC 3.1.22.4
   DNA combined with exogenous DNA to form a recombinational junction <-> resolution of recombinational junction formation of two intact strands  (intracellular)
   Genes: MetaCyc_GH24_941_MONOMER

534. MNXR9194_i, EC 5.4.99.29
   a 23S rRNA pseudouridine746 <-> a 23S rRNA uridine746  (intracellular)
   Genes: MetaCyc_GH24_927_MONOMER

535. MNXR21744_i, EC 5.4.99.23
   a 23S rRNA pseudouridine1911/1915/1917 <-> a 23S rRNA uridine1911/1915/1917  (intracellular)
   Genes: MetaCyc_GH24_927_MONOMER

536. MNXR9197_i, EC 5.4.99.20
   a 23S rRNA pseudouridine2457 <-> a 23S rRNA uridine2457  (intracellular)
   Genes: MetaCyc_GH24_927_MONOMER

537. MNXR9198_i, EC 5.4.99.21
   a 23S rRNA pseudouridine2604 <-> a uridine2604 in 23S rRNA  (intracellular)
   Genes: MetaCyc_GH24_927_MONOMER

538. MNXR24228_i, EC 3.5.1.28
   GlcNAc-1,6-anhMurNAc-L-Ala-γ-D-Glu-DAP-D-Ala + H2O <-> N-acetyl-β-D-glucosamine(anhydrous)-N-acetylmuramate + L-alanyl-gamma-D-glutamyl-meso-diaminopimelate-D-alanine  (intracellular)
   Genes: MetaCyc_GH24_807_MONOMER or MetaCyc_GH24_2203_MONOMER

539. MNXR63890_i, EC 3.2.1.52
   N-acetyl-beta-D-glucosamine + 1,6-anhydro-N-acetyl-beta-muramate <-> N-acetyl-β-D-glucosamine(anhydrous)-N-acetylmuramate + H2O  (intracellular)
   Genes: MetaCyc_GH24_1013_MONOMER

540. MNXR21330_i, EC 4.2.1.17
   H2O + 4-coumaroyl-CoA <-> 3-(4-hydroxyphenyl)-3-hydroxy-propionyl-CoA  (intracellular)
   Genes: MetaCyc_GH24_909_MONOMER

541. MNXR24139_i, EC 3.2.2.23
   an AP(apurinic or apyrimidinic) site created by glycosylic bond cleavage <-> a damaged DNA (purine or pyrimidine)  (intracellular)
   Genes: MetaCyc_GH24_857_MONOMER

542. MNXR24324_i, EC 3.1.13.1
   AMP + RNase II substrate with no poly-A tail <-> RNase II poly-A substrate mRNA  (intracellular)
   Genes: MetaCyc_GH24_81_MONOMER or MetaCyc_GH24_516_MONOMER or MetaCyc_GH24_1348_MONOMER or MetaCyc_GH24_2169_MONOMER

543. MNXR21669_i, EC 4.2.1.-
   H2O + 5-chloro-4-hydroxy-2-oxopentanoate <-> 5-chloro-5-deoxy-D-ribonate  (intracellular)
   Genes: MetaCyc_GH24_768_MONOMER

544. MNXR62606_i, EC 3.1.1.29
   H2O + Asn-tRNA(Asn) <-> 2 H(+) + L-asparagine zwitterion + tRNA(Asn)  (intracellular)
   Genes: MetaCyc_GH24_763_MONOMER

545. MNXR61873_i, EC 3.1.1.29
   H2O + N-substituted aminoacyl-tRNA <-> an N-substituted amino acid + polynucleotide  (intracellular)
   Genes: MetaCyc_GH24_763_MONOMER

546. MNXR63853_i
   polynucleotide <-> tRNA containing 5,6-dihydrouridine  (intracellular)
   Genes: MetaCyc_GH24_78_MONOMER or MetaCyc_GH24_266_MONOMER or MetaCyc_GH24_1192_MONOMER or MetaCyc_GH24_1369_MONOMER

547. MNXR21745_i, EC 5.4.99.24
   a 23S rRNA pseudouridine955/2504/2580 <-> a 23S rRNA uridine955/2504/2580  (intracellular)
   Genes: MetaCyc_GH24_927_MONOMER or MetaCyc_GH24_1319_MONOMER

548. D-glycero-beta-D-manno-heptose-7-phosphate aldose-ketose-isomerase, EC 5.3.1.28
   sedoheptulose 7-phosphate(2-) <-> D-glycero-D-manno-heptose 7-phosphate  (intracellular)
   Genes: MetaCyc_GH24_137_MONOMER or MetaCyc_GH24_747_MONOMER
   KEGG R09768

549. MNXR58824_i, EC 2.7.1.167
   H(+) + D-glycero-beta-D-manno-heptose 1,7-bisphosphate + ADP <-> D-glycero-D-manno-heptose 7-phosphate + ATP  (intracellular)
   Genes: MetaCyc_GH24_735_MONOMER

550. D-ribose pyranase, EC 5.-.-.-, 5.4.99.-, 5.5.1.n1
   beta-D-ribopyranose <-> beta-D-ribose  (intracellular)
   Genes: MetaCyc_GH24_1629_MONOMER
   KEGG R08247

551. MNXR9192_i, EC 5.4.99.27
   a tRNA pseudouridine13 <-> a tRNA uridine13  (intracellular)
   Genes: MetaCyc_GH24_709_MONOMER

552. MNXR9193_i, EC 5.4.99.28
   a tRNA pseudouridine32 <-> a tRNA uridine32  (intracellular)
   Genes: MetaCyc_GH24_709_MONOMER

553. D-arabinose-5-phosphate aldose-ketose-isomerase, EC 5.3.1.13
   D-arabinose 5-phosphate <-> D-ribulose 5-phosphate(2-)  (intracellular)
   Genes: MetaCyc_GH24_2142_MONOMER
   KEGG R01530

554. MNXR48354_i, EC 5.4.99.12
   a tRNA pseudouridine38-40 <-> a tRNA uridine38-40  (intracellular)
   Genes: MetaCyc_GH24_80_MONOMER or MetaCyc_GH24_645_MONOMER or MetaCyc_GH24_709_MONOMER

555. MNXR9191_i, EC 5.4.99.26
   a tRNA pseudouridine65 <-> a tRNA uridine65  (intracellular)
   Genes: MetaCyc_GH24_709_MONOMER

556. MNXR19906_i, EC 3.4.21.88
   cleaved repressor LexA <-> repressor LexA  (intracellular)
   Genes: MetaCyc_GH24_14_MONOMER

557. ATP:1,6-anhydro-N-acetylmuramate 6-phosphotransferase, EC 2.7.1.170
   H2O + 1,6-anhydro-N-acetyl-beta-muramate + ATP <-> H(+) + N-acetyl-beta-muramate 6-phosphate + ADP  (intracellular)
   Genes: MetaCyc_GH24_706_MONOMER
   KEGG R09640

558. MNXR20028_i, EC 4.2.99.18
   a 3'-terminal unsaturated sugar + a 5'-phosphopolynucleotide <-> a DNA containing abasic site  (intracellular)
   Genes: MetaCyc_GH24_685_MONOMER

559. MNXR49336_i, EC 5.2.1.8
   peptidylproline (ω = 180) <-> peptidylproline (ω = 0)  (intracellular)
   Genes: MetaCyc_GH24_497_MONOMER or MetaCyc_GH24_736_MONOMER or MetaCyc_GH24_1047_MONOMER or MetaCyc_GH24_1133_MONOMER or MetaCyc_GH24_2083_MONOMER

560. MNXR24217_i, EC 3.2.1.-
   a peptidoglycan polymer <-> a peptidoglycan polymer with GlcNAc end + a peptidoglycan polymer with 1,6-anhydromuropeptide end  (intracellular)
   Genes: MetaCyc_GH24_363_MONOMER or MetaCyc_GH24_517_MONOMER or MetaCyc_GH24_644_MONOMER

561. MNXR61684_i, EC 3.2.1.127
   alpha-L-fucopyranose + fragments of immunoglobuline G glycopeptide <-> an immunoglobulin G glycopeptide + H2O  (intracellular)
   Genes: MetaCyc_GH24_1536_MONOMER

562. MNXR61924_i, EC 5.3.1.3
   D-lyxose <-> D-ribulose  (intracellular)
   Genes: MetaCyc_GH24_1526_MONOMER

563. MNXR63871_i
   ADP + single-stranded DNA + phosphate <-> a supercoiled duplex DNA + ATP  (intracellular)
   Genes: MetaCyc_GH24_170_MONOMER or MetaCyc_GH24_1492_MONOMER or MetaCyc_GH24_2018_MONOMER

564. MNXR9199_i, EC 5.4.99.22
   a pseudouridine2605 in 23S rRNA <-> a 23S rRNA uridine2605  (intracellular)
   Genes: MetaCyc_GH24_927_MONOMER or MetaCyc_GH24_2001_MONOMER

565. aryl-sulfate sulfohydrolase, EC 3.1.6.1
   H(+) + phenol + sulfate <-> aryl sulfate + H2O  (intracellular)
   Genes: MetaCyc_GH24_209_MONOMER or MetaCyc_GH24_1998_MONOMER
   KEGG R01243

566. RXN-14026
   CMP + H2O <-> cytidine + phosphate  (intracellular)
   Genes: MetaCyc_GH24_478_MONOMER

567. MNXR62226_i, EC 4.1.2.25
   glycolaldehyde + 2-amino-6-(hydroxymethyl)-7,8-dihydropteridin-4-ol <-> 7,8-dihydromonapterin  (intracellular)
   Genes: MetaCyc_GH24_1516_MONOMER

568. MNXR62124_i
   (S)-4,5-dihydroxypentane-2,3-dione <-> (2R,4S)-2-methyl-2,4-dihydroxydihydrofuran-3-one  (intracellular)

569. MNXR62125_i
   H2O + (2R,4S)-2-methyl-2,4-dihydroxydihydrofuran-3-one <-> (2R,4S)-2-methyltetrahydrofuran-2,3,3,4-tetrol  (intracellular)

570. MNXR37961_i, EC 2.4.-.-
   H(+) + ADP + lipid A-core <-> ADP-L-glycero-beta-D-manno-heptose + galactosyl-(glucosyl)3-(heptosyl)3-Kdo2-lipid A-bisphosphate  (intracellular)
   Genes: MetaCyc_GH24_1017_MONOMER

571. MNXR63881_i, EC 2.4.1.58
   H(+) + UDP + galactosyl-(glucosyl)3-(heptosyl)3-Kdo2-lipid A-bisphosphate <-> UDP-D-glucose(2-) + galactosyl-(glucosyl)2-(heptosyl)3-Kdo2-lipid A-bisphosphate  (intracellular)

572. MNXR63880_i, EC 2.4.1.73
   H(+) + UDP + galactosyl-(glucosyl)2-(heptosyl)3-Kdo2-lipid A-bisphosphate <-> UDP-D-glucose(2-) + galactosyl-glucosyl-(heptosyl)3-Kdo2-lipid A-bisphosphate  (intracellular)

573. MNXR63879_i, EC 2.4.1.44
   H(+) + UDP + galactosyl-glucosyl-(heptosyl)3-Kdo2-lipid A-bisphosphate <-> UDP-alpha-D-galactose + glucosyl-(heptosyl)3-Kdo2-lipid A-bisphosphate  (intracellular)

574. MNXR37957_i, EC 2.7.1.-
   H(+) + ADP + glucosyl-(heptosyl)3-Kdo2-lipid A-bisphosphate <-> ATP + glucosyl-(heptosyl)3-Kdo2-lipid A-phosphate  (intracellular)

575. MNXR37956_i, EC 2.4.-.-
   H(+) + ADP + glucosyl-(heptosyl)3-Kdo2-lipid A-phosphate <-> ADP-L-glycero-beta-D-manno-heptose + glucosyl-(heptosyl)2-Kdo2-lipid A-phosphate  (intracellular)
   Genes: MetaCyc_GH24_1275_MONOMER

576. MNXR37955_i, EC 2.7.1.-
   H(+) + ADP + glucosyl-(heptosyl)2-Kdo2-lipid A-phosphate <-> ATP + glucosyl-(heptosyl)2-Kdo2-lipid A  (intracellular)

577. MNXR63878_i, EC 2.4.1.-
   H(+) + UDP + glucosyl-(heptosyl)2-Kdo2-lipid A <-> UDP-D-glucose(2-) + (heptosyl)2-Kdo2-lipid A  (intracellular)

578. MNXR37951_i, EC 2.-.-.-
   H(+) + ADP + (heptosyl)2-Kdo2-lipid A <-> ADP-L-glycero-beta-D-manno-heptose + heptosyl-Kdo2-lipid A  (intracellular)
   Genes: MetaCyc_GH24_847_MONOMER or MetaCyc_GH24_1019_MONOMER or MetaCyc_GH24_1275_MONOMER

579. MNXR37953_i, EC 2.4.-.-
   2 H(+) + ADP-L-glycero-beta-D-manno-heptose + Kdo2-lipid A(6-) <-> ADP + heptosyl-Kdo2-lipid A  (intracellular)
   Genes: MetaCyc_GH24_1275_MONOMER

580. MNXR63367_i, EC 2.4.1.11
   a glucosylated glycogenin + UDP <-> a glucosylated glycogenin + UDP-D-glucose(2-)  (intracellular)
   Genes: MetaCyc_GH24_293_MONOMER

581. MNXR63918_i, EC 3.1.2.-
   H2O + 3-trans,5-cis-tetradecadienoyl-CoA <-> H(+) + CoA + 3-trans,5-cis-tetradecadienoate  (intracellular)

582. MNXR63919_i
   3-trans,5-cis-tetradecadienoyl-CoA <-> 2-trans,5-cis-tetradecadienoyl-CoA  (intracellular)

583. MNXR24269_i
   H2O + 2-trans,5-cis-tetradecadienoyl-CoA <-> 3-hydroxy-5-cis-tetradecenoyl-CoA  (intracellular)
   Genes: MetaCyc_GH24_909_MONOMER

584. MNXR9196_i, EC 5.4.99.19
   a 16S rRNA pseudouridine516 <-> a 16S rRNA uridine516  (intracellular)
   Genes: MetaCyc_GH24_339_MONOMER

585. MNXR61838_i, EC 5.99.1.3
   ATP + double-stranded DNA <-> a negatively supercoiled DNA + ADP + phosphate  (intracellular)
   Genes: MetaCyc_GH24_2_MONOMER or MetaCyc_GH24_328_MONOMER

586. MNXR20040_i, EC 5.99.1.2
   a negatively supercoiled DNA <-> a relaxed DNA  (intracellular)
   Genes: MetaCyc_GH24_208_MONOMER or MetaCyc_GH24_381_MONOMER or MetaCyc_GH24_428_MONOMER or MetaCyc_GH24_2237_MONOMER

587. MNXR21182_i
   4 H2O + 2 a peptidoglycan dimer (mycobacteria) <-> H(+) + a peptidoglycan with D,D cross-links (mycobacteria) + 4 D-alanine zwitterion + ω, mono-trans,octa-cis-decaprenyl diphosphate  (intracellular)
   Genes: MetaCyc_GH24_1062_MONOMER

588. MNXR21372_i, EC 2.4.1.-
   H(+) + ω, mono-trans,octa-cis-decaprenyl diphosphate + a peptidoglycan dimer (mycobacteria) <-> 2 N-acetylglucosamine--N-acetylmuramyl-(pentapeptide) pyrophosphoryl-decaprenol  (intracellular)
   Genes: MetaCyc_GH24_1062_MONOMER

589. MNXR21181_i
   4 H2O + 2 a peptidoglycan dimer (mycobacteria) <-> H(+) + a peptidoglycan with L,D cross-links (mycobacteria) + 4 D-alanine zwitterion + ω, mono-trans,octa-cis-decaprenyl diphosphate  (intracellular)

590. UDP-N-acetylmuramoyl-L-alanyl-D-glutamyl-6-carboxy-L-lysyl-D-alanyl-D-alanine carboxypeptidase, EC 3.4.17.8
   D-alanine zwitterion + UDP-N-acetylmuramoyl-L-alanyl-D-glutamyl-meso-2,6-diaminoheptanedioate-D-alanine(4-) <-> UDP-N-acetylmuramoyl-L-alanyl-D-glutamyl-6-carboxy-L-lysyl-D-alanyl-D-alanine + H2O  (intracellular)
   Genes: MetaCyc_GH24_1112_MONOMER or MetaCyc_GH24_1238_MONOMER
   KEGG R08850

591. MNXR62278_i, EC 3.4.16.4
   H(+) + a peptidoglycan with D,D cross-link (S. aureus) + 4 D-alanine zwitterion + Undecaprenyl diphosphate <-> 2 a peptidoglycan dimer (S. aureus) + 3 H2O  (intracellular)
   Genes: MetaCyc_GH24_1112_MONOMER or MetaCyc_GH24_1238_MONOMER

592. MNXR62348_i, EC 3.4.16.4
   a peptidoglycan dimer (meso-diaminopimelate containing) + 2 H2O <-> a peptidoglycan with D,D cross-links (meso-diaminopimelate containing) + 2 D-alanine zwitterion + Undecaprenyl diphosphate  (intracellular)
   Genes: MetaCyc_GH24_1112_MONOMER or MetaCyc_GH24_1238_MONOMER

593. MNXR62358_i, EC 3.4.16.4
   H(+) + a peptidoglycan with D,D cross-link (E. faecium) + 4 D-alanine zwitterion + Undecaprenyl diphosphate <-> 2 a peptidoglycan dimer (E. faeciums) + 3 H2O  (intracellular)
   Genes: MetaCyc_GH24_1112_MONOMER or MetaCyc_GH24_1238_MONOMER

594. MNXR19851_i, EC 3.4.16.4
   D-alanine zwitterion + a N-acetylglucosamine--N-acetylmuramyl-(tetrapeptide) pyrophosphoryl-undecaprenol <-> a lipid II + H2O  (intracellular)
   Genes: MetaCyc_GH24_1112_MONOMER or MetaCyc_GH24_1238_MONOMER

595. MNXR35070_i, EC 3.4.17.14
   D-alanine zwitterion + UDP-N-acetylmuramoyl-L-alanyl-γ-D-glutamyl-L-lysyl-D-alanine <-> UDP-N-acetylmuramoyl-L-alanyl-gamma-D-glutamyl-L-lysyl-D-alanyl-D-alanine(3-) + H2O  (intracellular)
   Genes: MetaCyc_GH24_1112_MONOMER or MetaCyc_GH24_1238_MONOMER

596. MNXR61525_i, EC 2.4.1.129
   undecaprenyldiphosphonato-N-acetyl-(N-acetylglucosaminyl)muramoyl-L-alanyl-gamma-D-glutamyl-L-lysyl-D-alanyl-D-alanine + peptidoglycan <-> peptidoglycan + Undecaprenyl diphosphate  (intracellular)

597. MNXR63920_i, EC 2.4.1.129
   H(+) + a peptidoglycan dimer (meso-diaminopimelate containing) + Undecaprenyl diphosphate <-> 2 N-acetylmuramoyl-L-alanyl-D-glutamyl-meso-2,6-diaminopimelyl-D-alanyl-D-alanine-diphosphoundecaprenyl-N-acetylglucosamine  (intracellular)
   Genes: MetaCyc_GH24_252_MONOMER

598. MNXR20567_i, EC 2.7.1.59
   H(+) + N-acetyl-D-glucosamine 6-phosphate + ADP <-> N-acetyl-beta-D-glucosamine + ATP  (intracellular)
   Genes: MetaCyc_GH24_1261_MONOMER

599. MNXR49556_i
   an epoxyqueuosine34 in tRNA <-> queuosine at position 34 of a tRNA  (intracellular)

600. MNXR9565_i, EC 1.14.11.34
   H(+) + H2O + guanidine + (S)-1-pyrroline-5-carboxylate <-> H(+) + N(omega)-hydroxyarginine  (intracellular)

601. MNXR20312_i
   a protein with oxidized disulfide bonds <-> a protein with reduced sulfide groups  (intracellular)
   Genes: MetaCyc_GH24_1824_MONOMER

602. MNXR5721_i, EC 2.7.1.53
   H(+) + L-xylulose 5-phosphate(2-) + ADP <-> L-xylulose + ATP  (intracellular)
   Genes: MetaCyc_GH24_1813_MONOMER

603. MNXR20574_i, EC 2.7.1.60
   H(+) + ADP + an N-acyl-D-mannosamine 6-phosphate <-> ATP + an N-acyl-D-mannosamine  (intracellular)
   Genes: MetaCyc_GH24_1215_MONOMER

604. BIOMASS_REACTION
   glycine + L-tyrosine zwitterion + L-aspartate(1-) + L-lysinium(1+) + L-threonine zwitterion + L-isoleucine zwitterion + L-leucine zwitterion + L-valine zwitterion + L-argininium(1+) + L-asparagine zwitterion + glutamate(1-) + L-glutamine zwitterion + L-proline + L-histidine zwitterion + L-alanine zwitterion + L-serine + L-cysteine zwitterion + L-methionine zwitterion + L-phenylalanine + L-tryptophan zwitterion + AMP + GMP(3-) + CMP + UMP(2-) + dAMP + dGMP(2-) + dCMP(2-) + dTMP + glycogen + ATP -> ADP + phosphate + biomass  (biomass)

605. MNXR19827_i, EC 3.4.11.-, 3.4.11.2, 3.4.21.-
   polypeptide <-> 2 polypeptide  (intracellular)
   Genes: MetaCyc_GH24_2198_MONOMER or MetaCyc_GH24_648_MONOMER